Glutathione metabolism in Gardnerella vaginalis
Subsystem of 2702.94 (emmamglass/bacterialvaginosis_interactions), a genome-scale metabolic model of Gardnerella vaginalis. It holds 4 reactions and 3 genes.
The model file names no subsystems; reactions are grouped by the subsystem or pathway that their identifiers have in BiGG, VMH, KEGG or MetaCyc, so a group may be only a fragment of its pathway.
Gene identifiers with a prefix, such as btp:D805_0471, appear to be sequence matches in KEGG and can belong to other species.

1. Cytosol Aminopeptidase (rxn31689_c), EC 3.4.11.1, 3.4.11.2, 3.4.11.23
   R-S-Cysteinylglycine + H2O <-> R-S-Alanine + Glycine  (cytosol)
   Genes: btp:D805_0471

2. L-cysteinylglycine dipeptidase (rxn32991_c), EC 3.4.11.1, 3.4.11.2, 3.4.11.23
   Cys-Gly + H2O <-> Glycine + L-Cysteine  (cytosol)
   Genes: btp:D805_0471

3. Gamma-Glutamylcysteine Synthetase (rxn27893_c), EC 6.3.2.2
   ATP + L-Glutamate + L-Cysteine -> gamma-Glutamylcysteine + ADP + Phosphate + H+  (cytosol)
   Genes: bka:AH68_07990

4. Isocitrate Dehydrogenase (Nadp+) (rxn33806_c), EC 1.1.1.42
   NADP + Isocitrate -> NADPH + CO2 + 2-Oxoglutarate  (cytosol)
   Genes: smn:SMA_0653

Genes: bka:AH68_07990, btp:D805_0471, smn:SMA_0653